1465490.0 (lanl/friendlyNets): ubiquinol-8 biosynthesis (eukaryotic)
Organism: Parafilimonas terrae
3 reactions.
The model file names no subsystems; reactions are grouped by the subsystem or pathway that their identifiers have in BiGG, VMH, KEGG or MetaCyc, so a group may be only a fragment of its pathway.

1. RXN-9277, EC 1.14.13.-
   NADPH + O2 + H+ + 3-Octaprenyl-4-hydroxybenzoate → 3,4-dihydroxy-5-all-trans-octaprenylbenzoate + H2O + NADP  (cytosol)

2. 3-octaprenyl-4,5-dihydroxybenzoate methyltransferase, EC 2.1.1.114
   S-Adenosyl-L-methionine + 3,4-dihydroxy-5-all-trans-octaprenylbenzoate → S-Adenosyl-homocysteine + H+ + 3-(3,7,11,15,19,23-octamethyltetracosa-2,6,10,14,18,22-hexaenyl) -4-hydroxy-5-methoxy-benzoic acid  (cytosol)

3. RXN-9283, EC 4.1.1.-
   3-(3,7,11,15,19,23-octamethyltetracosa-2,6,10,14,18,22-hexaenyl) -4-hydroxy-5-methoxy-benzoic acid + H+ → CO2 + 2-Octaprenyl-6-methoxyphenol  (cytosol)